One subsystem of iECOK1_1307 (pascalaldo/bigg_models_data), a genome-scale metabolic model of an organism or community that the file does not name: 22 reactions and 32 genes.

- D-Glycerate 2-phosphate <-> Phosphoenolpyruvate + H2O in the cytosol. enolase (EC 4.2.1.11), encoded by ECOK1_3153.
- ADP + H+ + Phosphoenolpyruvate -> ATP + Pyruvate in the cytosol. pyruvate kinase (EC 2.7.1.40), encoded by ECOK1_1973 or ECOK1_1796.
- NAD+ + Pyruvate + CoA -> Acetyl-CoA + CO2 + NADH in the cytosol. pyruvate dehydrogenase (EC 1.2.1, 1.2.1.51, 1.2.4.1), encoded by ECOK1_0116 and ECOK1_0117 and ECOK1_0118.
- ATP + H2O + Pyruvate -> AMP + Phosphoenolpyruvate + 2 H+ + Phosphate in the cytosol. phosphoenolpyruvate synthase (EC 2.7.9.2), encoded by ECOK1_1822.
- H2O + D-Glucose 1-phosphate -> Phosphate + D-Glucose in the periplasm. Glucose-1-phosphatase (EC 3.1.3.10), encoded by ECOK1_1054.
- D-Glycerate 2-phosphate <-> 3-Phospho-D-glycerate in the cytosol. phosphoglycerate mutase (EC 5.4.2.1, 5.4.2.11, 5.4.2.12), encoded by ECOK1_4056 or ECOK1_4966 or ECOK1_0755.
- ATP + 3-Phospho-D-glycerate <-> ADP + 3-Phospho-D-glyceroyl phosphate in the cytosol. phosphoglycerate kinase (EC 2.7.2.3), encoded by ECOK1_3309.
- NAD+ + Glyceraldehyde 3-phosphate + Phosphate <-> 3-Phospho-D-glyceroyl phosphate + H+ + NADH in the cytosol. glyceraldehyde-3-phosphate dehydrogenase (EC 1.2.1.12, 1.2.1.59), encoded by ECOK1_1898.
- D-Fructose 6-phosphate <-> Glyceraldehyde 3-phosphate + Dihydroxyacetone in the cytosol. fructose 6-phosphate aldolase (EC 4.1.2), encoded by ECOK1_0827 or ECOK1_4419.
- D-Fructose 1,6-bisphosphate <-> Dihydroxyacetone phosphate + Glyceraldehyde 3-phosphate in the cytosol. fructose-bisphosphate aldolase (EC 4.1.2.13), encoded by ECOK1_2326 or ECOK1_1892 or ECOK1_3308.
- Dihydroxyacetone phosphate <-> Glyceraldehyde 3-phosphate in the cytosol. triose-phosphate isomerase (EC 5.3.1.1), encoded by ECOK1_4387.
- H2O + D-Fructose 1,6-bisphosphate -> D-Fructose 6-phosphate + Phosphate in the cytosol. fructose-bisphosphatase (EC 3.1.3.11), encoded by ECOK1_4393 or ECOK1_4747 or yggF.
- ATP + D-Fructose 6-phosphate -> ADP + D-Fructose 1,6-bisphosphate + H+ in the cytosol. phosphofructokinase (EC 2.7.1.11), encoded by ECOK1_4384 or ECOK1_1844.
- D-Glucose 6-phosphate <-> D-Fructose 6-phosphate in the cytosol. glucose-6-phosphate isomerase (EC 5.3.1.9), encoded by ECOK1_4510.
- D-Glucose 6-phosphate + H2O -> D-Glucose + Phosphate in the cytosol. glucose-6-phosphate phosphatase (EC 3.1.3.58, 3.1.3.9), encoded by ECOK1_0824.
- ATP + D-Glucose -> D-Glucose 6-phosphate + ADP + H+ in the cytosol. hexokinase (D-glucose:ATP) (EC 2.7.1.1, 2.7.1.2), encoded by ECOK1_2704.
- Glycogen -> branching glycogen in the cytosol. 1,4-alpha-glucan branching enzyme (glycogen -> bglycogen) (EC 2.4.1.18), encoded by ECOK1_3857.
- branching glycogen + Phosphate -> D-Glucose 1-phosphate in the cytosol. glycogen phosphorylase (EC 2.4.1.1), encoded by ECOK1_3832.
- ATP + D-Glucose 1-phosphate + H+ -> ADPglucose + Diphosphate in the cytosol. glucose-1-phosphate adenylyltransferase (EC 2.7.7.27), encoded by ECOK1_3855.
- ADPglucose -> Glycogen + ADP + H+ in the cytosol. glycogen synthase (ADPGlc) (EC 2.4.1.21), encoded by ECOK1_3854.
- Glycogen + Phosphate -> D-Glucose 1-phosphate in the cytosol. glycogen phosphorylase, encoded by ECOK1_3832.
- branching glycogen -> Glycogen in the cytosol. glycogen debranching enzyme (bglycogen -> glycogen) (EC 2.4.1.18), encoded by ECOK1_3856.

Genes: ECOK1_3153, ECOK1_0827, ECOK1_4419, ECOK1_2326, ECOK1_1892, ECOK1_3308, ECOK1_4393, ECOK1_4747, yggF, ECOK1_1054, ECOK1_0824, ECOK1_1898, ECOK1_3857, ECOK1_3832, ECOK1_3854, ECOK1_3856, ECOK1_3855, ECOK1_2704, ECOK1_0116, ECOK1_0117, ECOK1_0118, ECOK1_4384, ECOK1_1844, ECOK1_4510, ECOK1_3309, ECOK1_4056, ECOK1_4966, ECOK1_0755, ECOK1_1822, ECOK1_1973, ECOK1_1796, ECOK1_4387

Subsystem: Glycolysis/Gluconeogenesis